Organism: Escherichia coli
Category: Metabolic

Description:
Phospholipids are membrane components in E. coli. The major phospholipids of E. coli are phosphatidylethanolamine, phosphatidylglycerol and cardiolipin. All phospholipids contain sn-glycerol-3-phosphate esterified with fatty acids at the sn-1 and sn-2 positions. The reaction starts from a glycerone phosphate (dihydroxyacetone phosphate) produced in glycolysis. The glycerone phosphate is transformed to a sn-glycerol 3-phosphate (glycerol 3 phosphate) by NADPH driven glycerol-3-phosphate dehydrogenase. Sn-glycerol 3-phosphate is transformed to a 1-acyl-sn-glycerol 3-phosphate(1-oleyl-2-lyso-phosphatidate , 1-palmitoylglycerol 3-phosphate , 1-stearoyl-sn-glycerol 3-phosphate). This can be achieve by a sn-glycerol-3-phosphate 1-0-acyltransferase that interacts either with a long-chain acyl-CoA or with an acyl-[acp]. The 1-acyl-sn-glycerol 3-phosphate is transformed into a 1,2-diacyl-sn-glycerol 3-phosphate through a 1-acylglycerol-3-phosphate O-acyltransferase. This compound is then converted into a CPD-diacylglycerol through a CTP (phosphatidate cytididyltransferase. CPD-diacylglycerol can be transformed either to a L-1-phosphatidylserine or a L-1-phosphatidylglycerol-phosphate through a phosphatidylserine synthase or a phosphatidylglycerophosphate synthase respectively. The L-1-phosphatidylserine transforms into L-1-phosphatidylethanolamine through a phosphatidylserine decarboxylase, o the other hand L-1-phosphatidylglycerol-phosphate gets transformed into a L-1-phosphatidyl-glycerol through a phosphatidylglycerophosphatase. These 2 products combines produce a cardiolipin and a ethanolamine. The L-1 phosphatidyl-glycerol can also interact with cardiolipin synthase resulting in a glycerol and a cardiolipin.

References:
PMID 26443744

Pathway: Phospholipid Biosynthesis CL(15:0cyclo/15:0cyclo/14:0/16:1(9Z)) (PW755498)